output (mishakula-group/BioEMMA_article): preQ0 biosynthesis
Organism: an organism or community that the file does not name
5 reactions and 1 gene.

1. GTP 7,8-8,9-dihydrolase, EC 3.5.4.16
   H2O + GTP => 2 H+ + Formate + 7,8-Dihydroneopterin 3'-triphosphate  (cytosol)
   Genes: BJKHBEAE_02627

2. formamidopyrimidine nucleoside triphosphate amidohydrolase, EC 3.5.4.16
   H2O + Formamidopyrimidine nucleoside triphosphate <=> H+ + Formate + 2,5-Diaminopyrimidine nucleoside triphosphate  (cytosol)
   Genes: BJKHBEAE_02627

3. 2,5-Diaminopyrimidine nucleoside triphosphate mutase, EC 3.5.4.16
   2,5-Diaminopyrimidine nucleoside triphosphate <=> 2,5-Diamino-6-(5'-triphosphoryl-3',4'-trihydroxy-2'-oxopentyl)- amino-4-oxopyrimidine  (cytosol)
   Genes: BJKHBEAE_02627

4. 2-Amino-4-hydroxy-6-(erythro-1,2,3-trihydroxypropyl) dihydropteridine triphosphate hydrolase, EC 3.5.4.16
   2,5-Diamino-6-(5'-triphosphoryl-3',4'-trihydroxy-2'-oxopentyl)- amino-4-oxopyrimidine => H2O + 7,8-Dihydroneopterin 3'-triphosphate  (cytosol)
   Genes: BJKHBEAE_02627

5. GTP 8,9-hydrolase, EC 3.5.4.16
   H2O + GTP => H+ + Formamidopyrimidine nucleoside triphosphate  (cytosol)
   Genes: BJKHBEAE_02627